One subsystem of ecoli_k12_genome (kshitijtandon/fisabio-gapseq-workshop), a genome-scale metabolic model of an organism or community that the file does not name: 6 reactions and 6 genes.

1. (R)-3-Hydroxytetradecanoly-[acyl-carrier-protein]:UDP-N-acetyl-glucosamine 3-O-(3-hydroxytetradecanoyl)transferase, EC 2.3.1.129
   UDP-N-acetylglucosamine + HMA → UDP-3-O-(beta-hydroxymyristoyl)-N-acetylglucosamine + ACP  (cytosol)
   Genes: NP_414723.1

2. UDP-3-O-[(3R)-3-hydroxymyristoyl]-N-acetylglucosamine amidohydrolase, EC 3.5.1.108
   H2O + UDP-3-O-(beta-hydroxymyristoyl)-N-acetylglucosamine ⇌ Acetate + UDP-3-O-(beta-hydroxymyristoyl)-D-glucosamine  (cytosol)
   Genes: NP_414638.1

3. (3R)-3-hydroxymyristoyl-[acyl-carrier protein]:UDP-3-O-[(3R)-3-hydroxymyristoyl]-alpha-D-glucosamine N-acetyltransferase, EC 2.3.1.191
   UDP-3-O-(beta-hydroxymyristoyl)-D-glucosamine + HMA → H+ + UDP-2,3-bis(3-hydroxytetradecanoyl)glucosamine + ACP  (cytosol)
   Genes: NP_414721.1

4. UDP-2,3-bis[(3R)-3-hydroxymyristoyl]-alpha-D-glucosamine 2,3-bis[(3R)-3-hydroxymyristoyl]-beta-D-glucosaminyl 1-phosphate phosphohydrolase, EC 3.6.1.54
   H2O + UDP-2,3-bis(3-hydroxytetradecanoyl)glucosamine → 2 H+ + UMP + Lipid X  (cytosol)
   Genes: NP_415057.1

5. UDP-2,3-bis(3-hydroxytetradecanoyl)glucosamine:2,3-bis-(3-hydroxytetradecanoyl)-alpha-D-glucosaminyl-1-phosphate 2,3-bis(3-hydroxytetradecanoyl)-glucosaminyltransferase, EC 2.4.1.182
   UDP-2,3-bis(3-hydroxytetradecanoyl)glucosamine + Lipid X ⇌ UDP + Lipid A disaccharide  (cytosol)
   Genes: NP_414724.1

6. ATP:2,3,2',3'-tetrakis(3-hydroxytetradecanoyl)-D-glucosaminyl-beta-D-1,6-glucosaminyl-alpha-phosphate 4-O'-phosphotransferase, EC 2.7.1.130
   ATP + Lipid A disaccharide → H+ + ADP + Lipid IV(A)  (cytosol)
   Genes: NP_415435.1

Genes: NP_415057.1, NP_414638.1, NP_414724.1, NP_415435.1, NP_414721.1, NP_414723.1

Subsystem: lipid IVA biosynthesis (generic)